L-glutamine biosynthesis I in an organism or community that the file does not name
Subsystem of SRR22360839_bin.14 (ParkinsonLab/Chicken_microbiome), a genome-scale metabolic model of an organism or community that the file does not name. It holds 3 reactions and 1 gene.

1. L-Glutamate:ammonia ligase (ADP-forming), EC 6.3.1.2
   NH3 + ATP + L-Glutamate -> H+ + ADP + Phosphate + L-Glutamine  (cytosol)
   Genes: k141_7803_3314_4624
   KEGG R00253; MetaNetX MNXR100024

2. glutamine synthetase, putative, EC 6.3.1.2
   NH3 + ATP + Undecaprenyl-diphospho-N-acetylmuramoyl-(N-acetylglucosamine)-L-alanyl-D-glutamyl-L-lysyl-D-alanyl-D-alanine -> H+ + ADP + Phosphate + Undecaprenyl-diphospho-N-acetylmuramoyl-(N-acetylglucosamine)-L-alanyl-D-glutaminyl-L-lysyl-D-alanyl-D-alanine  (cytosol)
   Genes: k141_7803_3314_4624

3. glutamine synthetase, putative, EC 6.3.1.2
   NH3 + ATP + Undecaprenyl-diphospho-N-acetylmuramoyl--N-acetylglucosamine-L-ala-D-glu-meso-2-6-diaminopimeloyl-D-ala-D-ala -> H+ + ADP + Phosphate + Undecaprenyl-diphospho-N-acetylmuramoyl-(N-acetylglucosamine)-L-alanyl-D-glutaminyl-meso-2,6-diaminopimeloyl-D-alanyl-D-alanine  (cytosol)
   Genes: k141_7803_3314_4624